Exchange and demand reactions in Sphingobium chlorophenolicum L-1
Subsystem of KBase model GCF_000147835.2, a genome-scale metabolic model of Sphingobium chlorophenolicum L-1. It holds 84 reactions.

Boundary reactions, extracellular space, leaves the system: CO2; Gly-Gln; Deoxyuridine; Succinate; Vitamin B12r; ethanesulfonate; Fumarate; Gly-Tyr; D-Glucarate; gly-pro-L; Deoxycytidine; Gly-Phe; Galactose; (R)-3-Hydroxybutanoate; ala-L-asp-L; Isethionate; Gly-Cys; Gly-Leu; ala-L-glu-L; methanesulfonate; Nitrate; Hg2+; gly-glu-L; Cytidine; Deoxyadenosine; met-L-ala-L; 2-Oxoglutarate; Glucuronate; Nitrite; Ubiquinone-8; D-Mucic acid; MOPS; Adenosine; Sulfoacetate; Deoxyinosine; Ala-His; Deoxyguanosine; hexanesulfonate; butanesulfonate; Uridine; Gly-Met; Taurine; Xylose; Thymidine; Cys-Gly; Ubiquinol-8; ala-L-Thr-L; 4-Hydroxy-benzylalcohol; L-Malate; Ala-Gln; L-Cysteate; Cd2+; Cbl; L-alanylglycine; Inosine; D-Galacturonate; Ala-Leu; L-Glutamate; gly-asp-L; PPi; Vitamin B12; Pb; gly-asn-L.
Boundary reactions, extracellular space, both ways: Fe2+; Co2+; Mg; Zn2+; Mn2+; Cl-; fe3; D-Glucose; NH3; Na+; Phosphate; Ca2+; K+; O2; H+; H2O; Cu2+; Sulfate.
Boundary reactions, cytosol, leaves the system: glycogen(n-1); S-Adenosyl-4-methylthio-2-oxobutanoate; Biomass.